Cardiolipin Biosynthesis CL(8:0/11:0/i-17:0/i-21:0) (SMP0667879)

Organism: Rattus norvegicus
Category: Metabolite Pathway / Metabolic
Propagated by homology from SMP0226925

Description:
Cardiolipin (CL) is an important component of the inner mitochondrial membrane where it constitutes about 20% of the total lipid composition. It is essential for the optimal function of numerous enzymes that are involved in mitochondrial energy metabolism (Wikipedia). Cardiolipin biosynthesis occurs mainly in the mitochondria, but there also exists an alternative synthesis route for CDP-diacylglycerol that takes place in the endoplasmic reticulum. This second route may supplement this pathway. All membrane-localized enzymes are coloured dark green in the image. First, dihydroxyacetone phosphate (or glycerone phosphate) from glycolysis is used by the cytosolic enzyme glycerol-3-phosphate dehydrogenase [NAD(+)] to synthesize sn-glycerol 3-phosphate. Second, the mitochondrial outer membrane enzyme glycerol-3-phosphate acyltransferase esterifies an acyl-group to the sn-1 position of sn-glycerol 3-phosphate to form 1-acyl-sn-glycerol 3-phosphate (lysophosphatidic acid or LPA). Third, the enzyme 1-acyl-sn-glycerol-3-phosphate acyltransferase converts LPA into phosphatidic acid (PA or 1,2-diacyl-sn-glycerol 3-phosphate) by esterifying an acyl-group to the sn-2 position of the glycerol backbone. PA is then transferred to the inner mitochondrial membrane to continue cardiolipin synthesis. Fourth, magnesium-dependent phosphatidate cytidylyltransferase catalyzes the conversion of PA into CDP-diacylglycerol. Fifth, CDP-diacylglycerol--glycerol-3-phosphate 3-phosphatidyltransferase synthesizes phosphatidylglycerophosphate (PGP). Sixth, phosphatidylglycerophosphatase and protein-tyrosine phosphatase dephosphorylates PGP to form phosphatidylglycerol (PG). Last, cardiolipin synthase catalyzes the synthesis of cardiolipin by transferring a phosphatidyl group from a second CDP-diacylglycerol to PG. It requires a divalent metal cation cofactor.

References:
PMID 15057822, PMID 22673903, PMID 15489334, PMID 15632090